# Carbon metabolism - Paenibacillus lautus
KEGG pathway plw01200
Organism: Paenibacillus lautus (Prokaryotes > Bacteria > Bacilli > Paenibacillus)
Genes are placed on KEGG's reference pathway by orthology. The organism may not use every step.
Class: Pathway map

Carbon metabolism is the most basic aspect of life. This map presents an overall view of central carbon metabolism, where the number of carbons is shown for each compound denoted by a circle, excluding a cofactor (CoA, CoM, THF, or THMPT) that is replaced by an asterisk. The map contains carbon utilization pathways of glycolysis (map00010), pentose phosphate pathway (map00030), and citrate cycle (map00020), and six known carbon fixation pathways (map00710 and map00720) as well as some pathways of methane metabolism (map00680). The six carbon fixation pathways are: (1) reductive pentose phosphate cycle (Calvin cycle) in plants and cyanobacteria that perform oxygenic photosynthesis, (2) reductive citrate cycle in photosynthetic green sulfur bacteria and some chemolithoautotrophs, (3) 3-hydroxypropionate bi-cycle in photosynthetic green nonsulfur bacteria, two variants of 4-hydroxybutyrate pathways in Crenarchaeota called (4) hydroxypropionate-hydroxybutyrate cycle and (5) dicarboxylate-hydroxybutyrate cycle, and (6) reductive acetyl-CoA pathway in methanogenic bacteria.

Glycolysis (Embden-Meyerhof pathway), glucose => pyruvate (module M00001, complete in this genome)
1) alpha-D-Glucose => alpha-D-Glucose 6-phosphate. ATP + alpha-D-Glucose <=> ADP + alpha-D-Glucose 6-phosphate (R01786, EC 2.7.1.2). Catalysed by glucokinase: D5F53_09840, D5F53_10655, D5F53_26910, D5F53_28680.
2) alpha-D-Glucose 6-phosphate <=> D-Fructose 6-phosphate (R13199, EC 5.3.1.9). Catalysed by glucose-6-phosphate isomerase: D5F53_03955.
3) D-Fructose 6-phosphate => D-Fructose 1,6-bisphosphate. ATP + D-Fructose 6-phosphate <=> ADP + D-Fructose 1,6-bisphosphate (R00756, EC 2.7.1.11). Catalysed by 6-phosphofructokinase 1: pfkA (D5F53_07140).
4) D-Fructose 1,6-bisphosphate <=> Glycerone phosphate + D-Glyceraldehyde 3-phosphate (R01068, EC 4.1.2.13). Catalysed by fructose-bisphosphate aldolase, class II: D5F53_09820, fba (D5F53_28990).
5) Glycerone phosphate <=> D-Glyceraldehyde 3-phosphate. D-Glyceraldehyde 3-phosphate <=> Glycerone phosphate (R01015, EC 5.3.1.1). Catalysed by triosephosphate isomerase (TIM): D5F53_28570.
6) D-Glyceraldehyde 3-phosphate <=> 3-Phospho-D-glyceroyl phosphate. D-Glyceraldehyde 3-phosphate + Orthophosphate + NAD+ <=> 3-Phospho-D-glyceroyl phosphate + NADH + H+ (R01061, EC 1.2.1.12). Catalysed by glyceraldehyde 3-phosphate dehydrogenase (phosphorylating): gap (D5F53_14285), gap (D5F53_28580).
7) 3-Phospho-D-glyceroyl phosphate <=> 3-Phospho-D-glycerate. ATP + 3-Phospho-D-glycerate <=> ADP + 3-Phospho-D-glyceroyl phosphate (R01512, EC 2.7.2.3). Catalysed by phosphoglycerate kinase: pgk (D5F53_28575).
8) 3-Phospho-D-glycerate <=> 2-Phospho-D-glycerate. 2-Phospho-D-glycerate <=> 3-Phospho-D-glycerate (R01518, EC 5.4.2.11, 5.4.2.12). Catalysed by 2,3-bisphosphoglycerate-dependent phosphoglycerate mutase: D5F53_08715, D5F53_12110, D5F53_24130; 2,3-bisphosphoglycerate-independent phosphoglycerate mutase: D5F53_28565.
9) 2-Phospho-D-glycerate <=> Phosphoenolpyruvate. 2-Phospho-D-glycerate <=> Phosphoenolpyruvate + H2O (R00658, EC 4.2.1.11). Catalysed by enolase 1/2/3: D5F53_28560.
10) Phosphoenolpyruvate => Pyruvate. ATP + Pyruvate <=> ADP + Phosphoenolpyruvate (R00200, EC 2.7.1.40). Catalysed by pyruvate kinase: pyk (D5F53_05250), pyk (D5F53_23840).

Citrate cycle (TCA cycle, Krebs cycle) (module M00009, complete in this genome)
1) Acetyl-CoA + Oxaloacetate <=> Citrate. Citrate + CoA <=> Acetyl-CoA + H2O + Oxaloacetate (R00351, EC 2.3.3.1, 2.3.3.5). Catalysed by citrate synthase: D5F53_05270.
2) Citrate => Isocitrate. Citrate <=> cis-Aconitate + H2O (R01325, EC 4.2.1.3). Catalysed by aconitate hydratase: acnA (D5F53_25270). Then: Isocitrate <=> cis-Aconitate + H2O (R01900, EC 4.2.1.3). Catalysed by aconitate hydratase: acnA. Alternatively: Citrate <=> Isocitrate (R01324, EC 4.2.1.3). Catalysed by aconitate hydratase: acnA.
3) Isocitrate => 2-Oxoglutarate. Isocitrate + NADP+ <=> Oxalosuccinate + NADPH + H+ (R01899, EC 1.1.1.42). Catalysed by isocitrate dehydrogenase: D5F53_05275. Then: Oxalosuccinate <=> 2-Oxoglutarate + CO2 (R00268, EC 1.1.1.42). Catalysed by isocitrate dehydrogenase: D5F53_05275. Alternatively: Isocitrate + NADP+ <=> 2-Oxoglutarate + CO2 + NADPH + H+ (R00267, EC 1.1.1.42). Catalysed by isocitrate dehydrogenase: D5F53_05275.
4) 2-Oxoglutarate + Enzyme N6-(lipoyl)lysine => [Dihydrolipoyllysine-residue succinyltransferase] S-succinyldihydrolipoyllysine. 2-Oxoglutarate + Thiamin diphosphate <=> 3-Carboxy-1-hydroxypropyl-ThPP + CO2 (R00621, EC 1.2.4.2). Catalysed by 2-oxoglutarate dehydrogenase E1 component: D5F53_10170. Then: 3-Carboxy-1-hydroxypropyl-ThPP + Enzyme N6-(lipoyl)lysine <=> [Dihydrolipoyllysine-residue succinyltransferase] S-succinyldihydrolipoyllysine + Thiamin diphosphate (R03316, EC 1.2.4.2). Catalysed by 2-oxoglutarate dehydrogenase E1 component: D5F53_10170. Alternatively: 2-Oxoglutarate + Enzyme N6-(lipoyl)lysine <=> [Dihydrolipoyllysine-residue succinyltransferase] S-succinyldihydrolipoyllysine + CO2 (R01700, EC 1.2.4.2). Catalysed by 2-oxoglutarate dehydrogenase E1 component: D5F53_10170.
5) [Dihydrolipoyllysine-residue succinyltransferase] S-succinyldihydrolipoyllysine => Succinyl-CoA + Enzyme N6-(dihydrolipoyl)lysine. Succinyl-CoA + Enzyme N6-(dihydrolipoyl)lysine <=> CoA + [Dihydrolipoyllysine-residue succinyltransferase] S-succinyldihydrolipoyllysine (R02570, EC 2.3.1.61). Catalysed by 2-oxoglutarate dehydrogenase E2 component (dihydrolipoamide succinyltransferase): odhB (D5F53_10175).
6) Enzyme N6-(dihydrolipoyl)lysine => Enzyme N6-(lipoyl)lysine. Enzyme N6-(dihydrolipoyl)lysine + NAD+ <=> Enzyme N6-(lipoyl)lysine + NADH + H+ (R07618, EC 1.8.1.4). Catalysed by dihydrolipoyl dehydrogenase: lpdA (D5F53_17620), lpdA (D5F53_19025), lpdA (D5F53_33060).
7) Succinyl-CoA <=> Succinate. ATP + Succinate + CoA <=> ADP + Orthophosphate + Succinyl-CoA (R00405, EC 6.2.1.5). Catalysed by succinyl-CoA synthetase alpha subunit: sucD (D5F53_09250); succinyl-CoA synthetase beta subunit: D5F53_09245.
8) Succinate <=> Fumarate. Quinone + Succinate <=> Hydroquinone + Fumarate (R02164, EC 1.3.5.1). Catalysed by succinate dehydrogenase flavoprotein subunit: D5F53_02880; succinate dehydrogenase iron-sulfur subunit: D5F53_02885; succinate dehydrogenase cytochrome b subunit: D5F53_02875.
9) Fumarate <=> (S)-Malate. (S)-Malate <=> Fumarate + H2O (R01082, EC 4.2.1.2). Catalysed by fumarate hydratase, class I: D5F53_05300; fumarate hydratase, class II: fumC (D5F53_31705).
10) (S)-Malate => Oxaloacetate. (S)-Malate + NAD+ <=> Oxaloacetate + NADH + H+ (R00342, EC 1.1.1.37). Catalysed by malate dehydrogenase: mdh (D5F53_05280). Alternatively: (S)-Malate + Quinone <=> Oxaloacetate + Hydroquinone (R00361, EC 1.1.5.4). Catalysed by malate dehydrogenase (quinone): D5F53_15765.

Pentose phosphate pathway, oxidative phase, glucose-6P => ribulose-5P (module M00006, complete in this genome)
1) beta-D-Glucose 6-phosphate => D-Glucono-1,5-lactone 6-phosphate. beta-D-Glucose 6-phosphate + NADP+ <=> D-Glucono-1,5-lactone 6-phosphate + NADPH + H+ (R02736, EC 1.1.1.363, 1.1.1.49). Catalysed by glucose-6-phosphate 1-dehydrogenase: D5F53_02535. Alternatively: beta-D-Glucose 6-phosphate + NAD+ <=> D-Glucono-1,5-lactone 6-phosphate + NADH + H+ (R10907, EC 1.1.1.363). Catalysed by glucose-6-phosphate 1-dehydrogenase: D5F53_02535.
2) D-Glucono-1,5-lactone 6-phosphate => 6-Phospho-D-gluconate. D-Glucono-1,5-lactone 6-phosphate + H2O <=> 6-Phospho-D-gluconate (R02035, EC 3.1.1.31). Catalysed by 6-phosphogluconolactonase: D5F53_10180, D5F53_26335.
3) 6-Phospho-D-gluconate => D-Ribulose 5-phosphate. 6-Phospho-D-gluconate + NADP+ <=> D-Ribulose 5-phosphate + CO2 + NADPH + H+ (R01528, EC 1.1.1.44). Catalysed by 6-phosphogluconate dehydrogenase: D5F53_20145, gnd (D5F53_29975). Alternatively: 6-Phospho-D-gluconate + NAD+ <=> D-Ribulose 5-phosphate + CO2 + NADH + H+ (R10221, EC 1.1.1.343). Catalysed by 6-phosphogluconate dehydrogenase: D5F53_20145, gnd.

Formaldehyde assimilation, ribulose monophosphate pathway (module M00345, complete in this genome)
1) D-Ribulose 5-phosphate + Formaldehyde <=> D-arabino-Hex-3-ulose 6-phosphate (R05338, EC 4.1.2.43). Catalysed by 3-hexulose-6-phosphate synthase: hxlA (D5F53_10835).
2) D-arabino-Hex-3-ulose 6-phosphate <=> D-Fructose 6-phosphate (R05339, EC 5.3.1.27). Catalysed by 6-phospho-3-hexuloisomerase: hxlB (D5F53_10840).
3) D-Fructose 6-phosphate => D-Fructose 1,6-bisphosphate. Reaction R00756 (pfkA), as in step 3 of module M00001.
4) D-Fructose 1,6-bisphosphate <=> D-Glyceraldehyde 3-phosphate. Reaction R01068 (D5F53_09820, fba), as in step 4 of module M00001.

Glycine cleavage system (module M00621, complete in this genome)
1) Glycine + Lipoylprotein <=> [Protein]-S8-aminomethyldihydrolipoyllysine + CO2 (R03425, EC 1.4.4.2). Catalysed by glycine cleavage system P protein (glycine dehydrogenase) subunit 1: D5F53_12000; glycine cleavage system P protein (glycine dehydrogenase) subunit 2: D5F53_11995.
2) [Protein]-S8-aminomethyldihydrolipoyllysine + Tetrahydrofolate <=> Dihydrolipoylprotein + 5,10-Methylenetetrahydrofolate + Ammonia (R04125, EC 2.1.2.10). Catalysed by glycine cleavage system T protein (aminomethyltransferase): gcvT (D5F53_12005).
3) Dihydrolipoylprotein => Lipoylprotein. Dihydrolipoylprotein + NAD+ <=> Lipoylprotein + NADH + H+ (R03815, EC 1.8.1.4). Catalysed by dihydrolipoyl dehydrogenase: lpdA.
4) From the substrate of step 2: Glycine + Tetrahydrofolate => Ammonia + 5,10-Methylenetetrahydrofolate. Glycine + Tetrahydrofolate + NAD+ <=> 5,10-Methylenetetrahydrofolate + Ammonia + CO2 + NADH + H+ (R01221, EC 1.4.1.27). Catalysed by glycine cleavage system P protein (glycine dehydrogenase) subunit 1: D5F53_12000; glycine cleavage system P protein (glycine dehydrogenase) subunit 2: D5F53_11995; dihydrolipoyl dehydrogenase: lpdA; glycine cleavage system T protein (aminomethyltransferase): gcvT; glycine cleavage system H protein: gcvH (D5F53_12010).

Serine biosynthesis, glycerate-3P => serine (module M00020, complete in this genome)
1) 3-Phospho-D-glycerate => 3-Phosphonooxypyruvate. 3-Phospho-D-glycerate + NAD+ <=> 3-Phosphonooxypyruvate + NADH + H+ (R01513, EC 1.1.1.95). Catalysed by D-3-phosphoglycerate dehydrogenase / 2-oxoglutarate reductase: D5F53_12330, D5F53_18805.
2) 3-Phosphonooxypyruvate => O-Phospho-L-serine. O-Phospho-L-serine + 2-Oxoglutarate <=> 3-Phosphonooxypyruvate + L-Glutamate (R04173, EC 2.6.1.52). Catalysed by phosphoserine aminotransferase: serC (D5F53_04605).
3) O-Phospho-L-serine => L-Serine. O-Phospho-L-serine + H2O <=> L-Serine + Orthophosphate (R00582, EC 3.1.3.3). Catalysed by phosphoserine phosphatase: D5F53_17795.

Cysteine biosynthesis, serine => cysteine (module M00021, complete in this genome)
1) L-Serine => O-Acetyl-L-serine. L-Serine + Acetyl-CoA <=> O-Acetyl-L-serine + CoA (R00586, EC 2.3.1.30). Catalysed by serine O-acetyltransferase: cysE (D5F53_01030).
2) O-Acetyl-L-serine + Hydrogen sulfide => L-Cysteine. O-Acetyl-L-serine + Hydrogen sulfide <=> L-Cysteine + Acetate (R00897, EC 2.5.1.47). Catalysed by cysteine synthase: cysK (D5F53_29630), cysK (D5F53_31590).

Phosphate acetyltransferase-acetate kinase pathway, acetyl-CoA => acetate (module M00579, complete in this genome)
1) Acetyl-CoA <=> Acetyl phosphate. Acetyl-CoA + Orthophosphate <=> CoA + Acetyl phosphate (R00230, EC 2.3.1.8). Catalysed by putative phosphotransacetylase: pduL (D5F53_09735).
2) Acetyl phosphate <=> Acetate. ATP + Acetate <=> ADP + Acetyl phosphate (R00315, EC 2.7.2.1). Catalysed by acetate kinase: D5F53_18415.

Pentose phosphate pathway (Pentose phosphate cycle) (module M00004, partly present)
1) beta-D-Glucose 6-phosphate => D-Glucono-1,5-lactone 6-phosphate. Reaction R02736 (D5F53_02535), as in step 1 of module M00006. Alternatively: Reaction R10907 (D5F53_02535), as in step 1 of module M00006.
2) D-Glucono-1,5-lactone 6-phosphate => 6-Phospho-D-gluconate. Reaction R02035 (D5F53_10180, D5F53_26335), as in step 2 of module M00006.
3) 6-Phospho-D-gluconate => D-Ribulose 5-phosphate. Reaction R01528 (D5F53_20145, gnd), as in step 3 of module M00006. Alternatively: Reaction R10221 (D5F53_20145, gnd), as in step 3 of module M00006.
4) D-Ribulose 5-phosphate <=> D-Xylulose 5-phosphate (R01529, EC 5.1.3.1). Catalysed by ribulose-phosphate 3-epimerase: D5F53_19880.
5) From the product of step 3: D-Ribulose 5-phosphate <=> D-Ribose 5-phosphate. D-Ribose 5-phosphate <=> D-Ribulose 5-phosphate (R01056, EC 5.3.1.6). Catalysed by ribose 5-phosphate isomerase A: rpiA (D5F53_08935); ribose 5-phosphate isomerase B: rpiB (D5F53_00255).
6) D-Ribose 5-phosphate + D-Xylulose 5-phosphate <=> Sedoheptulose 7-phosphate + D-Glyceraldehyde 3-phosphate. Sedoheptulose 7-phosphate + D-Glyceraldehyde 3-phosphate <=> D-Ribose 5-phosphate + D-Xylulose 5-phosphate (R01641, EC 2.2.1.1). Catalysed by transketolase: tkt (D5F53_03935).
7) Sedoheptulose 7-phosphate + D-Glyceraldehyde 3-phosphate <=> D-Erythrose 4-phosphate + D-Fructose 6-phosphate. Reaction R08575. No gene is listed for this step.
8) D-Erythrose 4-phosphate + D-Xylulose 5-phosphate <=> D-Fructose 6-phosphate + D-Glyceraldehyde 3-phosphate. D-Fructose 6-phosphate + D-Glyceraldehyde 3-phosphate <=> D-Erythrose 4-phosphate + D-Xylulose 5-phosphate (R01067, EC 2.2.1.1). Catalysed by transketolase: tkt.
9) D-Fructose 6-phosphate <=> alpha-D-Glucose 6-phosphate. Reaction R13199 (D5F53_03955), as in step 2 of module M00001.
10) alpha-D-Glucose 6-phosphate <=> beta-D-Glucose 6-phosphate (R02739, EC 5.3.1.9). Catalysed by glucose-6-phosphate isomerase: D5F53_03955.

Reductive pentose phosphate cycle (Calvin cycle) (module M00165, partly present)
1) CO2 + D-Ribulose 1,5-bisphosphate => 3-Phospho-D-glycerate. Reaction R00024. No gene is listed for this step.
2) 3-Phospho-D-glycerate <=> 3-Phospho-D-glyceroyl phosphate. Reaction R01512 (pgk), as in step 7 of module M00001.
3) 3-Phospho-D-glyceroyl phosphate <=> D-Glyceraldehyde 3-phosphate. Reaction R01061 (gap), as in step 6 of module M00001.
4) D-Glyceraldehyde 3-phosphate <=> Glycerone phosphate. Reaction R01015 (D5F53_28570), as in step 5 of module M00001.
5) D-Glyceraldehyde 3-phosphate + Glycerone phosphate <=> D-Fructose 1,6-bisphosphate. Reaction R01068 (D5F53_09820, fba), as in step 4 of module M00001.
6) D-Fructose 1,6-bisphosphate => D-Fructose 6-phosphate. D-Fructose 1,6-bisphosphate + H2O <=> D-Fructose 6-phosphate + Orthophosphate (R00762, EC 3.1.3.11). Catalysed by fructose-1,6-bisphosphatase II: glpX (D5F53_04685).
7) D-Fructose 6-phosphate + D-Glyceraldehyde 3-phosphate <=> D-Erythrose 4-phosphate + D-Xylulose 5-phosphate. Reaction R01067 (tkt), as in step 8 of module M00004.
8) D-Erythrose 4-phosphate + Glycerone phosphate => Sedoheptulose 1,7-bisphosphate. Sedoheptulose 1,7-bisphosphate <=> Glycerone phosphate + D-Erythrose 4-phosphate (R01829, EC 4.1.2.13). Catalysed by fructose-bisphosphate aldolase, class II: D5F53_09820, fba.
9) From the product of step 7: D-Erythrose 4-phosphate + D-Fructose 6-phosphate <=> Sedoheptulose 7-phosphate + D-Glyceraldehyde 3-phosphate. Reaction R08575. No gene is listed for this step.
10) From the product of step 8: Sedoheptulose 1,7-bisphosphate => Sedoheptulose 7-phosphate. Reaction R01845. No gene is listed for this step.
11) Sedoheptulose 7-phosphate + D-Glyceraldehyde 3-phosphate <=> D-Ribose 5-phosphate + D-Xylulose 5-phosphate. Reaction R01641 (tkt), as in step 6 of module M00004.
12) D-Ribose 5-phosphate <=> D-Ribulose 5-phosphate. Reaction R01056 (rpiA, rpiB), as in step 5 of module M00004.
13) From the product of step 11: D-Xylulose 5-phosphate <=> D-Ribulose 5-phosphate. Reaction R01529 (D5F53_19880), as in step 4 of module M00004.
14) D-Ribulose 5-phosphate => D-Ribulose 1,5-bisphosphate. Reaction R01523. No gene is listed for this step.

Semi-phosphorylative Entner-Doudoroff pathway, gluconate => glycerate-3P (module M00308, partly present)
1) D-Gluconic acid => 2-Dehydro-3-deoxy-D-gluconate. Reaction R01538. No gene is listed for this step.
2) 2-Dehydro-3-deoxy-D-gluconate => 2-Dehydro-3-deoxy-6-phospho-D-gluconate. ATP + 2-Dehydro-3-deoxy-D-gluconate <=> ADP + 2-Dehydro-3-deoxy-6-phospho-D-gluconate (R01541, EC 2.7.1.45). Catalysed by 2-dehydro-3-deoxygluconokinase: D5F53_00955, D5F53_04740.
3) 2-Dehydro-3-deoxy-6-phospho-D-gluconate <=> D-Glyceraldehyde 3-phosphate + Pyruvate (R05605, EC 4.1.2.14). Catalysed by 2-dehydro-3-deoxyphosphogluconate aldolase / (4S)-4-hydroxy-2-oxoglutarate aldolase: eda (D5F53_02095), eda (D5F53_04735), eda (D5F53_05980).
4) D-Glyceraldehyde 3-phosphate <=> 3-Phospho-D-glyceroyl phosphate. Reaction R01061 (gap), as in step 6 of module M00001.
5) 3-Phospho-D-glyceroyl phosphate <=> 3-Phospho-D-glycerate. Reaction R01512 (pgk), as in step 7 of module M00001.

Further reactions
* Acetyl-CoA => Malonyl-CoA. ATP + Acetyl-CoA + HCO3- <=> ADP + Orthophosphate + Malonyl-CoA (R00742, EC 6.4.1.2). Catalysed by acetyl-CoA carboxylase, biotin carboxylase subunit: accC (D5F53_19145); acetyl-CoA carboxylase carboxyl transferase subunit alpha: D5F53_05245; acetyl-CoA carboxylase carboxyl transferase subunit beta: D5F53_05240; acetyl-CoA carboxylase biotin carboxyl carrier protein: accB (D5F53_19150).
* (S)-3-Hydroxybutanoyl-CoA <=> Acetoacetyl-CoA. (S)-3-Hydroxybutanoyl-CoA + NAD+ <=> Acetoacetyl-CoA + NADH + H+ (R01975, EC 1.1.1.35). Catalysed by 3-hydroxyacyl-CoA dehydrogenase: D5F53_28270.
* Acetyl-CoA <=> Pyruvate. 2 Reduced ferredoxin + Acetyl-CoA + CO2 + 2 H+ <=> 2 Oxidized ferredoxin + Pyruvate + CoA (R01196, EC 1.2.7.1). Catalysed by pyruvate ferredoxin oxidoreductase alpha subunit: D5F53_24495; pyruvate ferredoxin oxidoreductase gamma subunit: D5F53_24500.
* Phosphoenolpyruvate => Oxaloacetate. Orthophosphate + Oxaloacetate <=> H2O + Phosphoenolpyruvate + CO2 (R00345, EC 4.1.1.31). Catalysed by phosphoenolpyruvate carboxylase: D5F53_01450.
* Hydrogen peroxide => Oxygen. 2 Hydrogen peroxide <=> Oxygen + 2 H2O (R00009, EC 1.11.1.6). Catalysed by catalase: D5F53_12035, D5F53_14295, D5F53_31755, D5F53_31860.
* Glyoxylate + L-Glutamate => 2-Oxoglutarate + Glycine. Glycine + 2-Oxoglutarate <=> Glyoxylate + L-Glutamate (R00372, EC 2.6.1.44). Catalysed by alanine-glyoxylate transaminase / (R)-3-amino-2-methylpropionate-pyruvate transaminase: D5F53_26405.
* Glyoxylate => Glycine. L-Alanine + Glyoxylate <=> Pyruvate + Glycine (R00369, EC 2.6.1.44). Catalysed by alanine-glyoxylate transaminase / (R)-3-amino-2-methylpropionate-pyruvate transaminase: D5F53_26405.
* Glycine => L-Serine. 5,10-Methylenetetrahydrofolate + Glycine + H2O <=> Tetrahydrofolate + L-Serine (R00945, EC 2.1.2.1). Catalysed by glycine hydroxymethyltransferase: D5F53_00265.
* (S)-Malate <=> Pyruvate. (S)-Malate + NAD+ <=> Pyruvate + CO2 + NADH + H+ (R00214, EC 1.1.1.38). Catalysed by malate dehydrogenase (oxaloacetate-decarboxylating): D5F53_25710.
* Acetate => Acetyl-CoA. ATP + Acetate + CoA <=> AMP + Diphosphate + Acetyl-CoA (R00235, EC 6.2.1.1). Catalysed by acetyl-CoA synthetase: acsA (D5F53_20075).
* 10-Formyltetrahydrofolate => 5,10-Methenyltetrahydrofolate. 5,10-Methenyltetrahydrofolate + H2O <=> 10-Formyltetrahydrofolate + H+ (R01655, EC 3.5.4.9). Catalysed by methylenetetrahydrofolate dehydrogenase (NADP+) / methenyltetrahydrofolate cyclohydrolase: D5F53_10905, folD (D5F53_19120).
* 5,10-Methenyltetrahydrofolate => 5,10-Methylenetetrahydrofolate. 5,10-Methylenetetrahydrofolate + NADP+ <=> 5,10-Methenyltetrahydrofolate + NADPH (R01220, EC 1.5.1.5). Catalysed by methylenetetrahydrofolate dehydrogenase (NADP+) / methenyltetrahydrofolate cyclohydrolase: D5F53_10905, folD.
* 3-Oxopropanoate => Acetyl-CoA. 3-Oxopropanoate + CoA + NAD+ <=> Acetyl-CoA + CO2 + NADH + H+ (R00705, EC 1.2.1.18, 1.2.1.27). Catalysed by malonate-semialdehyde dehydrogenase (acetylating) / methylmalonate-semialdehyde dehydrogenase: D5F53_11855.
* 3-Oxopropanoate => Acetyl-CoA. 3-Oxopropanoate + CoA + NADP+ <=> Acetyl-CoA + CO2 + NADPH + H+ (R00706, EC 1.2.1.18). Catalysed by malonate-semialdehyde dehydrogenase (acetylating) / methylmalonate-semialdehyde dehydrogenase: D5F53_11855.
* D-Ribose 5-phosphate <=> 5-Phospho-alpha-D-ribose 1-diphosphate. ATP + D-Ribose 5-phosphate <=> AMP + 5-Phospho-alpha-D-ribose 1-diphosphate (R01049, EC 2.7.6.1). Catalysed by ribose-phosphate pyrophosphokinase: D5F53_28790, D5F53_29765.
* (Z)-But-2-ene-1,2,3-tricarboxylate <=> (2S,3R)-3-Hydroxybutane-1,2,3-tricarboxylate. (2S,3R)-3-Hydroxybutane-1,2,3-tricarboxylate <=> (Z)-But-2-ene-1,2,3-tricarboxylate + H2O (R04425, EC 4.2.1.99). Catalysed by aconitate hydratase A / 2-methylisocitrate dehydratase: acnA.
* Pyruvate => Acetyl-CoA. Pyruvate + CoA + NAD+ <=> Acetyl-CoA + CO2 + NADH + H+ (R00209, EC 1.2.1.104). Catalysed by pyruvate dehydrogenase E1 component subunit alpha: pdhA (D5F53_17635); pyruvate dehydrogenase E1 component subunit beta: D5F53_17630; dihydrolipoyl dehydrogenase: lpdA; pyruvate dehydrogenase E2 component (dihydrolipoyllysine-residue acetyltransferase): D5F53_17625.
* Crotonoyl-CoA => Butanoyl-CoA. Butanoyl-CoA + NAD+ <=> Crotonoyl-CoA + NADH + H+ (R01171, EC 1.3.1.44). Catalysed by enoyl-[acyl-carrier protein] reductase / trans-2-enoyl-CoA reductase (NAD+): D5F53_04900.
* (S)-3-Hydroxybutanoyl-CoA <=> Acetoacetyl-CoA. (S)-3-Hydroxybutanoyl-CoA + NADP+ <=> Acetoacetyl-CoA + NADPH + H+ (R01976, EC 1.1.1.157). Catalysed by 3-hydroxybutyryl-CoA dehydrogenase: D5F53_18420.
* 2-Oxoglutarate => Succinyl-CoA. 2-Oxoglutarate + CoA + NAD+ <=> Succinyl-CoA + CO2 + NADH + H+ (R08549, EC 1.2.1.105). Catalysed by 2-oxoglutarate dehydrogenase E1 component: D5F53_10170; dihydrolipoyl dehydrogenase: lpdA; 2-oxoglutarate dehydrogenase E2 component (dihydrolipoamide succinyltransferase): odhB.
* alpha-D-Glucose 6-phosphate <=> beta-D-Fructose 6-phosphate (R02740, EC 5.3.1.9). Catalysed by glucose-6-phosphate isomerase: D5F53_03955.
* L-Serine => Ammonia + Pyruvate. L-Serine <=> Pyruvate + Ammonia (R00220, EC 4.3.1.17, 4.3.1.19). Catalysed by L-serine dehydratase: sdaAA (D5F53_26975), sdaAB (D5F53_26980); threonine dehydratase: D5F53_24740.
* D-Gluconic acid => 6-Phospho-D-gluconate. ATP + D-Gluconic acid <=> ADP + 6-Phospho-D-gluconate (R01737, EC 2.7.1.12). Catalysed by gluconokinase: gntK (D5F53_29960).
* Formaldehyde => Formate. S-(Hydroxymethyl)glutathione + NAD+ <=> S-Formylglutathione + NADH + H+ (R06983, EC 1.1.1.284). Catalysed by S-(hydroxymethyl)glutathione dehydrogenase / alcohol dehydrogenase: D5F53_06555, D5F53_14590, D5F53_17260.
* Links beta-D-Glucose and D-Glucono-1,5-lactone. beta-D-Glucose + NAD+ <=> D-Glucono-1,5-lactone + NADH + H+ (R01520, EC 1.1.1.47). Catalysed by glucose 1-dehydrogenase: D5F53_02035.
* Links beta-D-Glucose and D-Glucono-1,5-lactone. beta-D-Glucose + NADP+ <=> D-Glucono-1,5-lactone + NADPH + H+ (R01521, EC 1.1.1.47). Catalysed by glucose 1-dehydrogenase: D5F53_02035.

Modules complete in this genome
* Serine biosynthesis, glycerate-3P => serine (M00020)
* Cysteine biosynthesis, serine => cysteine (M00021)
* Formaldehyde assimilation, ribulose monophosphate pathway (M00345)
* Citrate cycle, first carbon oxidation, oxaloacetate => 2-oxoglutarate (M00010)
* Citrate cycle, second carbon oxidation, 2-oxoglutarate => oxaloacetate (M00011)
* Glycolysis, core module involving three-carbon compounds (M00002)
* PRPP biosynthesis, ribose-5P => PRPP (M00005)
* Pentose phosphate pathway, oxidative phase, glucose-6P => ribulose-5P (M00006)
* Glycolysis (Embden-Meyerhof pathway), glucose => pyruvate (M00001)
* Citrate cycle (TCA cycle, Krebs cycle) (M00009)
* Glycine cleavage system (M00621)
* Phosphate acetyltransferase-acetate kinase pathway, acetyl-CoA => acetate (M00579)
* Pentose phosphate pathway, archaea, fructose-6P => ribose-5P (M00580)
* CAM (Crassulacean acid metabolism), dark (M00168)
* Pyruvate oxidation, pyruvate => acetyl-CoA (M00307)
